Opitutus_sp_GAS368 (AuReMe/HoloInteract): folate transformations II
Organism: Opitutus sp. GAS368
7 reactions and 7 genes.

1. methionine synthase
   a 5-methyltetrahydrofolate + L-homocysteine → L-methionine + a tetrahydrofolate  (cytosol)
   Genes: BLU29_RS03065

2. glycine cleavage system aminomethyltransferase GcvT
   glycine + a tetrahydrofolate + NAD+ ⇌ a 5,10-methylenetetrahydrofolate + ammonium + CO2 + NADH  (cytosol)
   Genes: (BLU29_RS15150) or (BLU29_RS15155)

3. serine hydroxymethyltransferase
   L-serine + a tetrahydrofolate ⇌ glycine + a 5,10-methylenetetrahydrofolate + H2O  (cytosol)
   Genes: BLU29_RS11210

4. methylenetetrahydrofolate dehydrogenase (NADP+)
   a 5,10-methylenetetrahydrofolate + NADP+ ⇌ a 5,10-methenyltetrahydrofolate + NADPH  (cytosol)
   Genes: BLU29_RS12905

5. bifunctional methylenetetrahydrofolate dehydrogenase/methenyltetrahydrofolate cyclohydrolase FolD
   a 5,10-methenyltetrahydrofolate + H2O ⇌ an N10-formyltetrahydrofolate + H+  (cytosol)
   Genes: BLU29_RS12905

6. thymidylate synthase
   a 5,10-methylenetetrahydrofolate + dUMP → dTMP + a 7,8-dihydrofolate  (cytosol)
   Genes: BLU29_RS08085

7. dihydrofolate reductase
   a 7,8-dihydrofolate + NADPH + H+ → a tetrahydrofolate + NADP+  (cytosol)
   Genes: BLU29_RS00830